One subsystem of 1262889.0 (lanl/friendlyNets), a genome-scale metabolic model of Eubacterium sp. CAG:38: 6 reactions and 4 genes.
The model file names no subsystems; reactions are grouped by the subsystem or pathway that their identifiers have in BiGG, VMH, KEGG or MetaCyc, so a group may be only a fragment of its pathway.

reaction | equation | compartment | EC | gene rule | PMID
3-oxo-glutaryl-[acp] methyl ester synthase | Malonyl-acp-methyl-ester + Malonyl-acyl-carrierprotein- <=> CO2 + ACP + 3-Ketoglutaryl-ACP-methyl-ester | cytosol | - | CDE36301.1 | -
3-oxo-glutaryl-[acp] methyl ester reductase | 3-Ketoglutaryl-ACP-methyl-ester + NADPH + H+ <=> 3-Hydroxyglutaryl-ACP-methyl-ester + NADP | cytosol | 1.1.1.100 | CDE36302.1 | -
RXN-11477 | 3-Hydroxyglutaryl-ACP-methyl-ester => Enoylglutaryl-ACP-methyl-esters + H2O | cytosol | 4.2.1.59 | CDE36299.1 | -
3-oxo-pimeloyl-[acp] methyl ester reductase | 3-Ketopimeloyl-ACP-methyl-esters + NADPH + H+ <=> NADP + 3-hydroxypimeloyl-ACP-methyl-esters | cytosol | 1.1.1.100 | CDE36302.1 | -
RXN-11481 | 3-hydroxypimeloyl-ACP-methyl-esters => Enoylpimeloyl-ACP-methyl-esters + H2O | cytosol | 4.2.1.59 | CDE36299.1 | -
biotin synthase | Dethiobiotin + 2 S-Adenosyl-L-methionine + L-Cysteine => L-Alanine + 2 L-Methionine + BIOT + 2 5'-Deoxyadenosine | cytosol | 2.8.1.6 | CDE35649.1 | -

Genes: CDE36302.1, CDE36299.1, CDE36301.1, CDE35649.1

Subsystem: biotin biosynthesis I